One subsystem of SGB_006 (petemeng/metagenomics-best-practices), a genome-scale metabolic model of an organism or community that the file does not name: 3 reactions and 7 genes.

- H+ + NADH + Maleylacetate → NAD + 3-Oxoadipate in the cytosol. 3-oxoadipate:NAD+ oxidoreductase (EC 1.3.1.32), encoded by SGB_006__k141_14579_1 or SGB_006__k141_18916_3 or SGB_006__k141_37182_3 or SGB_006__k141_39141_5 or SGB_006__k141_42288_2 or SGB_006__k141_51712_1 or SGB_006__k141_51712_3.
- H+ + NADPH + Maleylacetate → NADP + 3-Oxoadipate in the cytosol. 3-oxoadipate:NADP+ oxidoreductase (EC 1.3.1.32), encoded by SGB_006__k141_14579_1 or SGB_006__k141_18916_3 or SGB_006__k141_37182_3 or SGB_006__k141_39141_5 or SGB_006__k141_42288_2 or SGB_006__k141_51712_1 or SGB_006__k141_51712_3.
- H+ + NADH + 5-Methylmaleylacetate → NAD + 2-Methyl-3-oxoadipate in the cytosol. maleylacetate reductase (EC 1.3.1.32), encoded by SGB_006__k141_14579_1 or SGB_006__k141_18916_3 or SGB_006__k141_37182_3 or SGB_006__k141_39141_5 or SGB_006__k141_42288_2 or SGB_006__k141_51712_1 or SGB_006__k141_51712_3.

Subsystem: 4-nitrophenol degradation II